Galactose metabolism in Streptococcus agalactiae LMG 15081
Subsystem of AGORA2 Streptococcus agalactiae LMG 15081, a genome-scale metabolic model of Streptococcus agalactiae LMG 15081, version 2.01. It holds 9 reactions and 14 genes.

- H2O + Lactose 6-phosphate ⇌ 6-Phospho-D-galactose + beta D-glucose in the cytosol. 6-phospho-beta-galactosidase (EC 3.2.1.85), encoded by WP_000169238.1 or SAG0081_RS113875.
- 6-Phospho-D-galactose ⇌ D-Tagatose 6-phosphate in the cytosol. galactose-6-phosphate isomerase (EC 5.3.1.26), encoded by (SAG0081_RS113840 or SAG0081_RS111280) or (SAG0081_RS113845 or SAG0081_RS111275).
- 2-Dehydro-3-deoxy-D-galactonate 6-phosphate ⇌ Glyceraldehyde 3-phosphate + Pyruvate in the cytosol. 2-dehydro-3-deoxy-6-phosphogalactonate aldolase (EC 4.1.2.21), encoded by SAG0081_RS114135 or WP_000358072.1.
- D-Tagatose 1,6-biphosphate ⇌ Dihydroxyacetone phosphate + Glyceraldehyde 3-phosphate in the cytosol. Tagatose-bisphosphate aldolase (EC 4.1.2.40), encoded by SAG0081_RS113855 or SAG0081_RS111265.
- ATP + D-Galactose → ADP + D-galactopyranose 1-phosphate + H+ in the cytosol. Galactokinase (EC 2.7.1.6), no gene assigned.
- D-galactopyranose 1-phosphate + H+ + UTP ⇌ Diphosphate + UDP-D-galactose(2-) in the cytosol. Galactose-1-Phosphate Uridylyltransferase (EC 2.7.7.10, 2.7.7.64), encoded by SAG0081_RS110670.
- UDPglucose ⇌ UDP-D-galactose(2-) in the cytosol. UDPglucose 4-Epimerase (EC 5.1.3.2), encoded by SAG0081_RS111240.
- D-galactopyranose 1-phosphate + UDPglucose ⇌ D-Glucose 1-phosphate + UDP-D-galactose(2-) in the cytosol. UDPglucose-Hexose-1-Phosphate Uridylyltransferase (EC 2.7.7.12), no gene assigned.
- D-Glucose 1-phosphate + H+ + UTP ⇌ Diphosphate + UDPglucose in the cytosol. UTP-Glucose-1-Phosphate Uridylyltransferase (EC 2.7.7.9), encoded by SAG0081_RS119740 or galU.